Monobactam biosynthesis - Stenotrophomonas sp. 169
KEGG pathway steq00261
Organism: Stenotrophomonas sp. 169 (Prokaryotes > Bacteria > other Gammaproteobacteria > Stenotrophomonas)
Projected from a reference pathway through KEGG orthologs, so not all of it need apply to this organism.
Only part of this genome's gene assignments is listed here.
Class: Metabolism > Biosynthesis of other secondary metabolites

Reactions
- L-Aspartate => 4-Phospho-L-aspartate. ATP + L-Aspartate <=> ADP + 4-Phospho-L-aspartate (R00480, EC 2.7.2.4). Catalysed by bifunctional aspartokinase / homoserine dehydrogenase 1: thrA (ICJ04_10465); bifunctional diaminopimelate decarboxylase / aspartate kinase: ICJ04_04930.
- Pyruvate + L-Aspartate 4-semialdehyde => (2S,4S)-4-Hydroxy-2,3,4,5-tetrahydrodipicolinate. L-Aspartate 4-semialdehyde + Pyruvate <=> (2S,4S)-4-Hydroxy-2,3,4,5-tetrahydrodipicolinate + H2O (R10147, EC 4.3.3.7). Catalysed by 4-hydroxy-tetrahydrodipicolinate synthase: ICJ04_11495.
- (2S,4S)-4-Hydroxy-2,3,4,5-tetrahydrodipicolinate => 2,3,4,5-Tetrahydrodipicolinate. 2,3,4,5-Tetrahydrodipicolinate + NAD+ + H2O <=> (2S,4S)-4-Hydroxy-2,3,4,5-tetrahydrodipicolinate + NADH + H+ (R04198, EC 1.17.1.8). Catalysed by 4-hydroxy-tetrahydrodipicolinate reductase: ICJ04_10250.
- (2S,4S)-4-Hydroxy-2,3,4,5-tetrahydrodipicolinate => 2,3,4,5-Tetrahydrodipicolinate. 2,3,4,5-Tetrahydrodipicolinate + NADP+ + H2O <=> (2S,4S)-4-Hydroxy-2,3,4,5-tetrahydrodipicolinate + NADPH + H+ (R04199, EC 1.17.1.8). Catalysed by 4-hydroxy-tetrahydrodipicolinate reductase: ICJ04_10250.

Other genes on the map
- ICJ04_06635: aspartate-semialdehyde dehydrogenase [K00133; EC 1.2.1.11]
